Porphyrin and chlorophyll metabolism in Latilactobacillus curvatus
Subsystem of Latilactobacillus_curvatus_ELA214062_testmultiplegenomes (TheMEMOLab/SalmonMicrobialGenomeAtlas_SMGA), a genome-scale metabolic model of Latilactobacillus curvatus. It holds 15 reactions and 3 genes.
The model file names no subsystems; reactions are grouped by the subsystem or pathway that their identifiers have in BiGG, VMH, KEGG or MetaCyc, so a group may be only a fragment of its pathway.

1. 5 aminolevulinate hydro lyase adding 5 aminolevulinate and cyclizing porphobilinogen forming, EC 4.2.1.24
   2 5-Amino-4-oxopentanoate -> 2 H2O + H+ + Porphobilinogen  (cytosol)
   Genes: unknown gene

2. porphobilinogen 4 2 carboxyethyl 3 carboxymethylpyrrol 2 ylmethyltransferase hydrolysing, EC 2.5.1.61, 4.3.1.8
   H2O + 4 Porphobilinogen -> 4 Ammonium + Hydroxymethylbilane  (cytosol)
   Genes: unknown gene

3. Hydroxymethylbilane hydro lyasecyclizing, EC 4.2.1.75
   Hydroxymethylbilane -> H2O + Uroporphyrinogen III  (cytosol)
   Genes: unknown gene

4. S adenosyl L methionine uroporphyrin III C methyltransferase, EC 2.1.1.107
   2 S-Adenosyl-L-methionine + Uroporphyrinogen III -> H+ + 2 S-Adenosyl-L-homocysteine + Dihydrosirohydrochlorin  (cytosol)
   Genes: unknown gene

5. S Adenosyl L methionine uroporphyrin III C methyltransferase, EC 1.3.1.76
   NAD+ + Dihydrosirohydrochlorin -> 2 H+ + NADH + Sirohydrochlorin  (cytosol)
   Genes: unknown gene

6. S Adenosyl L methionine uroporphyrin III C methyltransferase, EC 4.99.1.4
   Fe2+ + Sirohydrochlorin -> 2 H+ + Siroheme  (cytosol)
   Genes: unknown gene

7. protoheme ferro lyase protoporphyrin forming, EC 4.99.1.1
   Fe2+ + Protoporphyrin <-> 2 H+ + Protoheme  (cytosol)
   Genes: Latilactobacillus_curvatus_ELA214062__testmultiplegenomes.RAST.CDS.1191 or Latilactobacillus_curvatus_ELA214062__testmultiplegenomes.RAST.CDS.1190

8. ATP cobIalamin Co beta adenosyltransferase, EC 2.5.1.17
   ATP + Cob(I)alamin -> Inorganic triphosphate + Adenosylcobalamin  (cytosol)
   Genes: Latilactobacillus_curvatus_ELA214062__testmultiplegenomes.RAST.CDS.1355

9. Nicotinate nucleotide dimethylbenzimidazole phospho D ribosyltransferase, EC 2.4.2.21
   Nicotinate D-ribonucleotide + 5,6-Dimethylbenzimidazole -> H+ + Nicotinate + N1-(5-Phospho-alpha-D-ribosyl)-5,6-dimethylbenzimidazole  (cytosol)
   Genes: unknown gene

10. R04594, EC 3.1.3.73
   H2O + N1-(5-Phospho-alpha-D-ribosyl)-5,6-dimethylbenzimidazole -> Phosphate + N1-(alpha-D-ribosyl)-5,6-dimethylbenzimidazole  (cytosol)
   Genes: unknown gene

11. R05223, EC 2.7.8.26
   N1-(alpha-D-ribosyl)-5,6-dimethylbenzimidazole + Adenosine-GDP-cobinamide -> H+ + GMP + Adenosylcobalamin  (cytosol)
   Genes: unknown gene

12. ATP cobIyrinic acid a c diamide Cobeta adenosyltransferase, EC 2.5.1.17
   ATP + H+ + Cob(I)yrinate a,c diamide -> Inorganic triphosphate + Adenosyl cobyrinate diamide  (cytosol)
   Genes: Latilactobacillus_curvatus_ELA214062__testmultiplegenomes.RAST.CDS.1355

13. ATP cobinamide Cobeta adenosyltransferase, EC 2.5.1.17
   ATP + H+ + Cobinamide -> Inorganic triphosphate + Adenosyl cobinamide  (cytosol)
   Genes: Latilactobacillus_curvatus_ELA214062__testmultiplegenomes.RAST.CDS.1355

14. R05221, EC 2.7.1.156
   ATP + Adenosyl cobinamide -> ADP + H+ + Adenosyl cobinamide phosphate  (cytosol)
   Genes: unknown gene

15. R05222, EC 2.7.7.62
   GTP + Adenosyl cobinamide phosphate -> H+ + Diphosphate + Adenosine-GDP-cobinamide  (cytosol)
   Genes: unknown gene